L-tyrosine degradation IV (to 4-methylphenol) in Enterobacter hormaechei
Subsystem of Enterobacter-Hormaechei (paromita98/RECONSTRUCTION-OF-GENOME-SCALE-METABOLIC-MODEL), a genome-scale metabolic model of Enterobacter hormaechei. It holds 3 reactions and 3 genes.

- 2-Oxoglutarate + L-Tryptophan <=> L-Glutamate + Indolepyruvate in the cytosol. L-Tryptophan:2-oxoglutarate aminotransferase (EC 2.6.1.1, 2.6.1.57, 2.6.1.27), encoded by NZ_CP035385_1_1581564_1580377 or NZ_CP035385_1_326841_328031. KEGG R00684; MetaNetX MNXR104947.
- 2-Oxoglutarate + 5-Hydroxy-L-tryptophan <=> L-Glutamate + 5-Hydroxyindolepyruvate in the cytosol. 5-Hydroxy-L-tryptophan:2-oxoglutarate aminotransferase (EC 2.6.1.1, 2.6.1.57, 2.6.1.27), encoded by NZ_CP035385_1_1581564_1580377 or NZ_CP035385_1_326841_328031. MetaNetX MNXR107675.
- H+ + 4-Hydroxyphenylacetate => CO2 + p-Cresol in the cytosol. 4-hydroxyphenylacetate carboxy-lyase (EC 4.1.1.83), encoded by NZ_CP035385_1_1441196_1438848. MetaNetX MNXR110984.

Genes: NZ_CP035385_1_1581564_1580377, NZ_CP035385_1_326841_328031, NZ_CP035385_1_1441196_1438848